1929999.0 (lanl/friendlyNets): Galactose metabolism
Organism: Bacteroides sp. Phil13
8 reactions and 13 genes.
The model file names no subsystems; reactions are grouped by the subsystem or pathway that their identifiers have in BiGG, VMH, KEGG or MetaCyc, so a group may be only a fragment of its pathway.

1. ATP:D-tagatose-6-phosphate 1-phosphotransferase, EC 2.7.1.11, 2.7.1.144, 2.7.1.56
   D-Tagatose 6-phosphate + ATP => D-Tagatose 1,6-biphosphate + ADP + H+  (cytosol)
   Genes: WP_005779516.1 or WP_005781272.1

2. UDPglucose 4-epimerase, EC 5.1.3.2
   UDP-glucose <=> UDP-galactose  (cytosol)
   Genes: WP_122142467.1 or WP_122142833.1 or WP_005778195.1 or WP_122142709.1 or WP_122142194.1 or WP_122141925.1 or WP_122143146.1

3. N-Acetyl-D-galactosamine 6-phosphate amidohydrolase, EC 3.5.1.25
   N-Acetyl-D-galactosamine 6-phosphate + H2O <=> D-Galactosamine 6-phosphate + Acetate  (cytosol)
   Genes: WP_005780176.1 or WP_122143553.1

4. a-galactosidase (stachyose), EC 3.2.1.22
   Stachyose + H2O => Galactose + Melitose  (cytosol)
   Genes: WP_122142648.1

5. melibiose galactohydrolase, EC 3.2.1.22
   Melibiose + H2O <=> D-Glucose + Galactose  (cytosol)
   Genes: WP_122142648.1

6. ATP:D-galactose 1-phosphotransferase, EC 2.7.1.6
   ATP + Galactose => D-Galactose 1-phosphate + ADP + H+  (cytosol)
   Genes: WP_005776437.1

7. Raffinose galactohydrolase, EC 3.2.1.22
   Melitose + H2O => Sucrose + Galactose  (cytosol)
   Genes: WP_122142648.1

8. rxn03838, EC 3.2.1.22
   Manninotriose + H2O => Galactose + Melibiose  (cytosol)
   Genes: WP_122142648.1

Genes: WP_005779516.1, WP_005781272.1, WP_122142467.1, WP_122142833.1, WP_005778195.1, WP_122142709.1, WP_122142194.1, WP_122141925.1, WP_122143146.1, WP_122142648.1, WP_005780176.1, WP_122143553.1, WP_005776437.1